One subsystem of iLF82_1304 (pascalaldo/bigg_models_data), a genome-scale metabolic model of an organism or community that the file does not name: 19 reactions and 19 genes.

reaction | equation | compartment | EC | gene rule | PMID
aspartate kinase | L-Aspartate + ATP <-> 4-Phospho-L-aspartate + ADP | cytosol | 2.7.2.4 | LF82_2259 or LF82_1327 or LF82_1239 | -
aspartate-semialdehyde dehydrogenase | NADP+ + Phosphate + L-Aspartate 4-semialdehyde <-> NADPH + H+ + 4-Phospho-L-aspartate | cytosol | 1.2.1.11 | LF82_0161 | -
L-allo-threonine dehydrogenase | L-Allo-threonine + NADP+ <-> L-2-Amino-3-oxobutanoate + H+ + NADPH | cytosol | 1.1.1.381 | LF82_2829 | -
L-2-amino-3-oxobutanoate decarboxylation (spontaneous) | H+ + L-2-Amino-3-oxobutanoate -> CO2 + Aminoacetone | cytosol | 1.1.1.381 | none (spontaneous) | -
aminopropanol dehydrogenase reversible | Aminoacetone + H+ + NADH <-> 1-Aminopropan-2-ol + NAD+ | cytosol | 1.1.1.75, 2.3.1.37 | LF82_0835 | -
homoserine dehydrogenase (NADPH) | L-Homoserine + NADP+ <-> NADPH + H+ + L-Aspartate 4-semialdehyde | cytosol | 1.1.1.3 | LF82_1327 or LF82_2259 | -
dihydrodipicolinate synthase | Pyruvate + L-Aspartate 4-semialdehyde -> 2 H2O + H+ + 2,3-Dihydrodipicolinate | cytosol | - | LF82_0437 | -
dihydrodipicolinate reductase (NADPH) | NADPH + H+ + 2,3-Dihydrodipicolinate -> 2,3,4,5-Tetrahydrodipicolinate + NADP+ | cytosol | 1.3.1.26 | LF82_0438 | -
tetrahydrodipicolinate succinylase | 2,3,4,5-Tetrahydrodipicolinate + H2O + Succinyl-CoA -> N-Succinyl-2-L-amino-6-oxoheptanedioate + CoA | cytosol | 2.3.1.117 | LF82_0439 | -
succinyldiaminopimelate transaminase | N-Succinyl-LL-2,6-diaminoheptanedioate + 2-Oxoglutarate <-> N-Succinyl-2-L-amino-6-oxoheptanedioate + L-Glutamate | cytosol | 2.6.1.17 | LF82_0119 | -
homoserine kinase | L-Homoserine + ATP -> H+ + O-Phospho-L-homoserine + ADP | cytosol | 2.7.1.39 | LF82_2260 | -
threonine synthase | H2O + O-Phospho-L-homoserine -> L-Threonine + Phosphate | cytosol | 4.2.3.1 | LF82_2261 | -
Threonine aldolase | L-Threonine -> Acetaldehyde + Glycine | cytosol | - | LF82_0891 or LF82_1236 | -
phospho-L-threonine phosphatase (periplasmic) | H2O + L-Threonine O-3-phosphate -> L-Threonine + Phosphate | periplasm | 3.1.3 | LF82_0099 | -
succinyl-diaminopimelate desuccinylase | H2O + N-Succinyl-LL-2,6-diaminoheptanedioate -> Succinate + LL-2,6-Diaminoheptanedioate | cytosol | 3.5.1.18 | LF82_0440 | -
diaminopimelate epimerase | LL-2,6-Diaminoheptanedioate <-> meso-2,6-Diaminoheptanedioate | cytosol | 5.1.1.7 | LF82_0441 | -
diaminopimelate decarboxylase | meso-2,6-Diaminoheptanedioate + H+ -> CO2 + L-Lysine | cytosol | 4.1.1.20 | LF82_1238 | -
lysine decarboxylase | L-Lysine + H+ -> CO2 + 1,5-Diaminopentane | cytosol | 4.1.1.18 | LF82_1172 | -
L-allo-Threonine Aldolase | L-Allo-threonine -> Acetaldehyde + Glycine | cytosol | - | LF82_0891 or LF82_1236 | -

Subsystem: Threonine and Lysine Metabolism